Pyruvate metabolism in Neisseria meningitidis (strain alpha14)
Subsystem of Path2Models BMID000000140349, a genome-scale metabolic model of Neisseria meningitidis (strain alpha14). It holds 34 reactions and 51 genes.
The model assigns no subsystems; reactions are grouped by the KEGG pathway of their KEGG reaction, so a group may be only a fragment of its pathway. Arrows are two-way because the pipeline did not curate directions.

reaction | equation | compartment | EC | gene rule | PMID
acetyl-CoA:phosphate acetyltransferase | CoA + acetyl phosphate(2-) <=> acetyl-CoA(4-) + phosphate | intracellular | 2.3.1.8 | NMO_0518 or MetaCyc_GJMX_515_MONOMER | -
acetyl-CoA:enzyme N6-(dihydrolipoyl)lysine S-acetyltransferase | dihydrolipoylprotein + acetyl-CoA(4-) <=> CoA + [Dihydrolipoyllysine-residue acetyltransferase] S-acetyldihydrolipoyllysine | intracellular | 2.3.1.12 | NMO_1180 or NMO_0844 or NMO_0853 or NMO_1179 or NMO_1181 | -
R03270 | H(+) + [Dihydrolipoyllysine-residue acetyltransferase] S-acetyldihydrolipoyllysine + Thiamine diphosphate <=> 2-Hydroxyethyl-ThPP + Enzyme N6-(lipoyl)lysine | intracellular | 1.2.4.1 | NMO_1179 or NMO_0844 or NMO_0853 or NMO_1180 or NMO_1181 | -
pyruvate:thiamin diphosphate acetaldehydetransferase (decarboxylating) | H(+) + H(+) + pyruvate + Thiamine diphosphate <=> CO(2) + 2-Hydroxyethyl-ThPP | intracellular | 1.2.4.1, 2.2.1.6, 4.1.1.1 | NMO_1179 or NMO_1387 or NMO_1388 or NMO_0844 or NMO_0853 or NMO_1180 or NMO_1181 or MetaCyc_GJMX_1172_MONOMER | -
phosphate:oxaloacetate carboxy-lyase (adding phosphate;phosphoenolpyruvate-forming) | H(+) + oxaloacetate + phosphate <=> CO(2) + H2O + phosphoenolpyruvate | intracellular | 4.1.1.31 | NMO_0106 | -
(S)-Malate:NADP+ oxidoreductase(oxaloacetate-decarboxylating) | CO(2) + pyruvate + NADPH <=> NADP(+) + (S)-malate | intracellular | 1.1.1.38, 1.1.1.39, 1.1.1.40, 4.1.1.3 | NMO_0556 or MetaCyc_GJMX_553_MONOMER | -
(S)-malate hydro-lyase (fumarate-forming) | H2O + fumarate(2-) <=> (S)-malate | intracellular | 4.2.1.2 | NMO_1290 or NMO_1440 or MetaCyc_GJMX_1278_MONOMER or MetaCyc_GJMX_1430_MONOMER | -
(S)-Malate:(acceptor) oxidoreductase | H(+) + FAD + (S)-malate <=> H(+) + FADH2 + oxaloacetate | intracellular | 1.1.5.4, 1.1.99.16 | NMO_0071 | -
(S)-Lactate:oxaloacetate oxidoreductase | pyruvate + (S)-malate <=> (S)-lactate + oxaloacetate | intracellular | 1.1.99.7 | NMO_1217 | -
(S)-lactaldehyde:NAD+ oxidoreductase | H2O + (S)-lactaldehyde + NAD(+) <=> 2 H(+) + NADH(2-) + (S)-lactate | intracellular | 1.2.1.-, 1.2.1.21, 1.2.1.22 | NMO_0201 or MetaCyc_GJMX_206_MONOMER | -
(S)-Lactate:ferricytochrome-c 2-oxidoreductase | 2 H(+) + pyruvate + 2 ferrocytochrome c <=> (S)-lactate + 2 ferricytochrome c | intracellular | 1.1.2.3 | NMO_1217 | -
(S)-Lactate:NAD+ oxidoreductase | H(+) + NADH(2-) + pyruvate <=> (S)-lactate + NAD(+) | intracellular | 1.1.1.27 | NMO_1217 | -
enzyme N6-(dihydrolipoyl)lysine:NAD+ oxidoreductase | H(+) + NADH(2-) + Enzyme N6-(lipoyl)lysine <=> dihydrolipoylprotein + NAD(+) | intracellular | 1.8.1.4 | NMO_0844 or NMO_0853 or NMO_1181 or NMO_0851 or NMO_0852 or NMO_1179 or NMO_1180 | -
pyruvaldehyde:NAD+ oxidoreductase | H2O + methylglyoxal + NAD(+) <=> 2 H(+) + NADH(2-) + pyruvate | intracellular | 1.2.1.22, 1.2.1.23, 1.2.1.8 | NMO_0201 | -
(R)-Lactate:NAD+ oxidoreductase | H(+) + NADH(2-) + pyruvate <=> (R)-lactate + NAD(+) | intracellular | 1.1.1.28 | NMO_0906 or NMO_1504 or MetaCyc_GJMX_907_MONOMER or MetaCyc_GJMX_1501_MONOMER | -
(R)-S-Lactoylglutathione hydrolase | H(+) + (R)-lactate + glutathione <=> (R)-S-lactoylglutathionate(1-) + H2O | intracellular | 3.1.2.6 | NMO_0170 or MetaCyc_GJMX_178_MONOMER | -
(R)-S-Lactoylglutathione methylglyoxal-lyase (isomerizing) | methylglyoxal + glutathione <=> (R)-S-lactoylglutathionate(1-) | intracellular | 4.4.1.5 | NMO_1700 or MetaCyc_GJMX_1696_MONOMER | -
(S)-malate:NAD+ oxidoreductase (decarboxylating) | NAD(+) + (S)-malate <=> NADH(2-) + CO(2) + pyruvate | intracellular | 1.1.1.38, 1.1.1.39, 1.1.1.40, 4.1.1.3 | NMO_0556 or MetaCyc_GJMX_553_MONOMER | -
pyruvate:ferredoxin 2-oxidoreductase (CoA-acetylating) | H(+) + CO(2) + reduced ferredoxin + acetyl-CoA(4-) <=> CoA + oxidized ferredoxin + pyruvate | intracellular | 1.2.7.-, 1.2.7.1 | NMO_0844 or NMO_0853 or NMO_1179 or NMO_1180 or NMO_1181 | -
ATP:pyruvate 2-O-phosphotransferase | pyruvate + ATP <=> H(+) + ADP + phosphoenolpyruvate | intracellular | 2.7.1.40 | NMO_1938 or NMO_1148 or NMO_0504 or MetaCyc_GJMX_1944_MONOMER | -
ATP:pyruvate,water phosphotransferase | H2O + pyruvate + ATP <=> 2 H(+) + AMP + phosphoenolpyruvate + phosphate | intracellular | 2.7.9.2 | NMO_0504 or NMO_1938 or MetaCyc_GJMX_501_MONOMER | -
NTP:pyruvate O2-phosphotransferase | pyruvate + ribonucleoside triphosphate <=> ribonucleoside diphosphate + phosphoenolpyruvate | intracellular | 2.7.1.40 | NMO_1938 or NMO_0504 | -
ATP:oxaloacetate carboxy-lyase (transphosphorylating;phosphoenolpyruvate-forming) | CO(2) + ADP + phosphoenolpyruvate <=> ATP + oxaloacetate | intracellular | 4.1.1.49 | NMO_0106 | -
GTP:oxaloacetate carboxy-lyase (adding GTP;phosphoenolpyruvate-forming) | H(+) + oxaloacetate + GTP <=> CO(2) + GDP(2-) + phosphoenolpyruvate | intracellular | 4.1.1.32 | NMO_0106 | -
ITP:oxaloacetate carboxy-lyase (adding ITP; phosphoenolpyruvate-forming) | H(+) + CO(2) + phosphoenolpyruvate + IDP <=> ITP(3-) + oxaloacetate | intracellular | 4.1.1.32, 4.1.1.49 | NMO_0106 | -
(S)-malate:NAD+ oxidoreductase | H(+) + NADH(2-) + oxaloacetate <=> NAD(+) + (S)-malate | intracellular | 1.1.1.299, 1.1.1.37, 1.1.1.38 | - | -
Acetaldehyde:NAD+ oxidoreductase | H2O + acetaldehyde + NAD(+) <=> 2 H(+) + NADH(2-) + acetate | intracellular | 1.17.1.4, 1.2.1.18, 1.2.1.19, 1.2.1.21, 1.2.1.22, 1.2.1.24, 1.2.1.28, 1.2.1.3, 1.2.1.31, 1.2.1.32, 1.2.1.36, 1.2.1.39, 1.2.1.41, 1.2.1.46, 1.2.1.47, 1.2.1.48, 1.2.1.5, 1.2.1.69, 1.2.1.8, 1.5.1.12 | MetaCyc_GJMX_1182_MONOMER | -
ATP:acetate phosphotransferase | acetyl phosphate(2-) + ADP <=> acetate + ATP | intracellular | 2.7.2.1, 2.7.2.15 | NMO_1339 or NMO_1605 or MetaCyc_GJMX_1326_MONOMER or MetaCyc_GJMX_1601_MONOMER | -
diphosphate:acetate phosphotransferase | acetyl phosphate(2-) + phosphate <=> diphosphate(3-) + acetate | intracellular | 2.7.2.12 | NMO_1339 or NMO_1605 | -
acetaldehyde:NAD+ oxidoreductase (CoA-acetylating) | H(+) + NADH(2-) + acetyl-CoA(4-) <=> CoA + acetaldehyde + NAD(+) | intracellular | 1.2.1.10 | MetaCyc_GJMX_1182_MONOMER | -
Acetyl-CoA:formate C-acetyltransferase | CoA + pyruvate <=> acetyl-CoA(4-) + formate | intracellular | 1.97.1.4, 2.3.1.54 | NMO_0844 or NMO_0853 or NMO_1179 or NMO_1180 or NMO_1181 | -
acetyl-CoA:3-methyl-2-oxobutanoate C-acetyltransferase (thioester-hydrolysing, carboxymethyl-forming) | H2O + acetyl-CoA(4-) + 3-methyl-2-oxobutanoate <=> H(+) + CoA + (2S)-2-isopropylmalate(2-) | intracellular | 2.3.3.13, 4.1.3.12 | NMO_0973 or MetaCyc_GJMX_970_MONOMER | -
Acetyl-CoA:carbon-dioxide ligase (ADP-forming) | H(+) + malonyl-CoA(5-) + ADP + phosphate <=> acetyl-CoA(4-) + ATP + bicarbonate | intracellular | 6.4.1.2 | NMO_0305 or NMO_0306 or NMO_0565 or NMO_0998 | -
Succinate:ubiquinone oxidoreductase | succinate(2-) + Ubiquinone <=> Ubiquinol + fumarate(2-) | intracellular | 1.3.5.1 | NMO_0845 or NMO_0846 or NMO_0847 or NMO_0848 | -

Genes: NMO_1179, NMO_1387, NMO_1388, NMO_0844, NMO_0853, NMO_1180, NMO_1181, MetaCyc_GJMX_1172_MONOMER, NMO_1938, NMO_1148, NMO_0504, MetaCyc_GJMX_1944_MONOMER, NMO_0851, NMO_0852, NMO_1290, NMO_1440, MetaCyc_GJMX_1278_MONOMER, MetaCyc_GJMX_1430_MONOMER, NMO_0973, MetaCyc_GJMX_970_MONOMER, NMO_0518, MetaCyc_GJMX_515_MONOMER, NMO_1339, NMO_1605, MetaCyc_GJMX_1326_MONOMER, MetaCyc_GJMX_1601_MONOMER, NMO_0106, MetaCyc_GJMX_501_MONOMER, NMO_0201, NMO_1700, MetaCyc_GJMX_1696_MONOMER, NMO_0906, NMO_1504, MetaCyc_GJMX_907_MONOMER, MetaCyc_GJMX_1501_MONOMER, NMO_0170, MetaCyc_GJMX_178_MONOMER, MetaCyc_GJMX_206_MONOMER, NMO_0556, MetaCyc_GJMX_553_MONOMER, NMO_0071, NMO_1217, NMO_0305, NMO_0306, NMO_0565, NMO_0998, NMO_0845, NMO_0846, NMO_0847, NMO_0848, MetaCyc_GJMX_1182_MONOMER